F_prausnitzii_A2165 (cumbof/muODE): streptomycin biosynthesis
Organism: an organism or community that the file does not name
5 reactions and 2 genes.

1. alpha-D-Glucose 1-phosphate 1,6-phosphomutase (rxn00704_c0), EC 5.4.2.2
   Glucose-1-phosphate <=> D-glucose-6-phosphate  (cytosol)
   Genes: CP022479_1_766
   KEGG R08639; MetaNetX MNXR102548

2. D-Ribose 1,5-phosphomutase (rxn00778_c0), EC 5.4.2.7
   Ribose 1-phosphate <=> ribose-5-phosphate  (cytosol)
   Genes: CP022479_1_2535 or CP022479_1_766
   MetaNetX MNXR106810

3. alpha-D-Hexose 1-phosphate 1,6-phosphomutase (rxn02379_c0), EC 5.4.2.2
   alpha-D-Hexose 1-phosphate <=> alpha-D-Hexose 6-phosphate  (cytosol)
   Genes: CP022479_1_766
   KEGG R03319; MetaNetX MNXR108091

4. alpha-D-glucose 1,6-phosphomutase (rxn12204_c0), EC 5.4.2.2
   Glucose-1-phosphate <=> beta-D-Glucose 6-phosphate  (cytosol)
   Genes: CP022479_1_766

5. D-Ribose 1,5-phosphomutase (rxn15115_c0), EC 5.4.2.7
   Ribose 1-phosphate <=> alpha-D-Ribose 5-phosphate  (cytosol)
   Genes: CP022479_1_2535 or CP022479_1_766

Genes: CP022479_1_766, CP022479_1_2535